alpha-Linolenic acid metabolism in Nitrosomonas europaea (strain ATCC 19718 / NBRC 14298)
Subsystem of Path2Models BMID000000141407, a genome-scale metabolic model of Nitrosomonas europaea (strain ATCC 19718 / NBRC 14298). It holds 6 reactions and 2 genes.
The model assigns no subsystems; reactions are grouped by the KEGG pathway of their KEGG reaction, so a group may be only a fragment of its pathway. Arrows are two-way because the pipeline did not curate directions.

reaction | equation | compartment | EC | gene rule | PMID
R07899 | CoA + OPC4-3-ketoacyl-CoA ⇌ acetyl-CoA(4-) + jasmonoyl-CoA | intracellular | 2.3.1.16 | NE1527 | -
R07895 | CoA + OPC6-3-ketoacyl-CoA ⇌ acetyl-CoA(4-) + OPC4-CoA | intracellular | 2.3.1.16 | NE1527 | -
R07891 | CoA + OPC8-3-ketoacyl-CoA ⇌ acetyl-CoA(4-) + OPC6-CoA | intracellular | 2.3.1.16 | NE1527 | -
R07898 | H(+) + NADH(2-) + OPC4-3-ketoacyl-CoA ⇌ OPC4-3-hydroxyacyl-CoA + NAD(+) | intracellular | 1.1.1.211, 1.1.1.35 | MetaCyc_GJNO_1559_MONOMER | -
R07894 | H(+) + NADH(2-) + OPC6-3-ketoacyl-CoA ⇌ OPC6-3-hydroxyacyl-CoA + NAD(+) | intracellular | 1.1.1.211, 1.1.1.35 | MetaCyc_GJNO_1559_MONOMER | -
R07890 | H(+) + NADH(2-) + OPC8-3-ketoacyl-CoA ⇌ OPC8-3-hydroxyacyl-CoA + NAD(+) | intracellular | 1.1.1.211, 1.1.1.35 | MetaCyc_GJNO_1559_MONOMER | -